A KEGG organism pathway
Organism: Corynebacterium massiliense (Prokaryotes > Bacteria > Actinomycetota > Corynebacterium)
Genes are placed on KEGG's reference pathway by orthology. The organism may not use every step.

Reaction sequence 1 (genes listed for only part of it):
Step 1: Sulfate => Adenylyl sulfate. ATP + Sulfate <=> Diphosphate + Adenylyl sulfate (R00529, EC 2.7.7.4). Catalysed by sulfate adenylyltransferase subunit 1: cysNC (CMASS_09485); sulfate adenylyltransferase subunit 2: cysD (CMASS_09490).
Step 2: Adenylyl sulfate => 3'-Phosphoadenylyl sulfate. Reaction R00509. No gene is listed for this step.
Step 3: 3'-Phosphoadenylyl sulfate => Sulfite. Thioredoxin + 3'-Phosphoadenylyl sulfate <=> Thioredoxin disulfide + Sulfite + Adenosine 3',5'-bisphosphate (R02021, EC 1.8.4.8). Catalysed by phosphoadenosine phosphosulfate reductase: cysH (CMASS_09495).
Step 4: Sulfite => Hydrogen sulfide. Hydrogen sulfide + 6 Oxidized ferredoxin + 3 H2O <=> Sulfite + 6 Reduced ferredoxin + 6 H+ (R00859, EC 1.8.7.1). Catalysed by sulfite reductase (ferredoxin): sir (CMASS_02625).

Further reactions:
- Hydrogen sulfide => L-Cysteine. O-Acetyl-L-serine + Hydrogen sulfide <=> L-Cysteine + Acetate (R00897, EC 2.5.1.47). Catalysed by cysteine synthase: cysK1 (CMASS_08530).

This pathway is Sulfur cycle - Corynebacterium massiliense.
KEGG pathway cmas01320
Class: Pathway map

Sulfur is one of the six most common chemical elements CHNOPS that constitute living organisms. This map shows a biogeochemical cycle of sulfur compounds and how different microorganisms are responsible for chemical transformations under different environments including atmospheric, hydrospheric and lithospheric environments. Details of chemical reactions and responsible enzymes are shown in map00920 for Sulfur metabolism. Here chemical transformations are represented by KEGG modules, including sulfur reduction from elemental sulfur to hydrogen sulfide by sulfur-reducing bacteria and archaea, sulfide oxidation from hydrogen sulfide to elemental sulfur by sulfur-oxidizing phototrophs, sulfur oxidataion from thiosulfate to sulfate by sulfur-oxidizing chemotrophs, dissimilatory sulfate reduction by sulfate-reducing bacteria and archaea, and assimilatory sulfate reduction by both prokaryotes and eukaryotes excluding animals.

Modules complete in this genome:
- Cysteine biosynthesis, serine => cysteine (M00021)
